# 2-Oxocarboxylic acid metabolism - Thalassolituus oleivorans R6-15
KEGG pathway tor01210
Organism: Thalassolituus oleivorans R6-15 (Prokaryotes > Bacteria > other Gammaproteobacteria > Thalassolituus)
Projected from a reference pathway through KEGG orthologs, so not all of it need apply to this organism.
Class: Pathway map

[Valine/isoleucine biosynthesis, pyruvate => valine / 2-oxobutanoate => isoleucine (module M00019, complete in this genome)]
1. Pyruvate => (S)-2-Acetolactate. (S)-2-Acetolactate + CO2 <=> 2 Pyruvate (R00226, EC 2.2.1.6). Catalysed by acetolactate synthase I/II/III large subunit: R615_03390; acetolactate synthase I/III small subunit: R615_03395.
2. (S)-2-Acetolactate <=> 3-Hydroxy-3-methyl-2-oxobutanoic acid (R05071, EC 1.1.1.86). Catalysed by ketol-acid reductoisomerase: R615_15355.
3. 3-Hydroxy-3-methyl-2-oxobutanoic acid => (R)-2,3-Dihydroxy-3-methylbutanoate. (R)-2,3-Dihydroxy-3-methylbutanoate + NADP+ <=> 3-Hydroxy-3-methyl-2-oxobutanoic acid + NADPH + H+ (R04440, EC 1.1.1.86). Catalysed by ketol-acid reductoisomerase: R615_15355.
  Alternative to steps 2-3: (S)-2-Acetolactate => (R)-2,3-Dihydroxy-3-methylbutanoate. (R)-2,3-Dihydroxy-3-methylbutanoate + NADP+ <=> (S)-2-Acetolactate + NADPH + H+ (R04439, EC 1.1.1.86). Catalysed by ketol-acid reductoisomerase: R615_15355.
4. (R)-2,3-Dihydroxy-3-methylbutanoate => 3-Methyl-2-oxobutanoic acid. (R)-2,3-Dihydroxy-3-methylbutanoate <=> 3-Methyl-2-oxobutanoic acid + H2O (R04441, EC 4.2.1.9). Catalysed by dihydroxy-acid dehydratase: R615_01650.
5. 3-Methyl-2-oxobutanoic acid <=> L-Valine. L-Valine + 2-Oxoglutarate <=> 3-Methyl-2-oxobutanoic acid + L-Glutamate (R01214, EC 2.6.1.42). Catalysed by branched-chain amino acid aminotransferase: R615_01380.
6. New starting compound: 2-Oxobutanoate => (S)-2-Aceto-2-hydroxybutanoate. Pyruvate + 2-Oxobutanoate <=> (S)-2-Aceto-2-hydroxybutanoate + CO2 (R08648, EC 2.2.1.6). Catalysed by acetolactate synthase I/II/III large subunit: R615_03390; acetolactate synthase I/III small subunit: R615_03395.
7. (S)-2-Aceto-2-hydroxybutanoate <=> (R)-3-Hydroxy-3-methyl-2-oxopentanoate (R05069, EC 1.1.1.86). Catalysed by ketol-acid reductoisomerase: R615_15355.
8. (R)-3-Hydroxy-3-methyl-2-oxopentanoate => (R)-2,3-Dihydroxy-3-methylpentanoate. (R)-2,3-Dihydroxy-3-methylpentanoate + NADP+ <=> (R)-3-Hydroxy-3-methyl-2-oxopentanoate + NADPH + H+ (R05068, EC 1.1.1.86). Catalysed by ketol-acid reductoisomerase: R615_15355.
9. (R)-2,3-Dihydroxy-3-methylpentanoate => (S)-3-Methyl-2-oxopentanoic acid. (R)-2,3-Dihydroxy-3-methylpentanoate <=> (S)-3-Methyl-2-oxopentanoic acid + H2O (R05070, EC 4.2.1.9). Catalysed by dihydroxy-acid dehydratase: R615_01650.
10. (S)-3-Methyl-2-oxopentanoic acid <=> L-Isoleucine. L-Isoleucine + 2-Oxoglutarate <=> (S)-3-Methyl-2-oxopentanoic acid + L-Glutamate (R02199, EC 2.6.1.42). Catalysed by branched-chain amino acid aminotransferase: R615_01380.

[Citrate cycle, first carbon oxidation, oxaloacetate => 2-oxoglutarate (module M00010, complete in this genome)]
1. Oxaloacetate + Acetyl-CoA => Citrate. Citrate + CoA <=> Acetyl-CoA + H2O + Oxaloacetate (R00351, EC 2.3.3.1, 2.3.3.5). Catalysed by citrate synthase: gltA (R615_10025); 2-methylcitrate synthase: R615_09365.
2. Citrate => Isocitrate. Citrate <=> cis-Aconitate + H2O (R01325, EC 4.2.1.3). Catalysed by aconitate hydratase: acnA (R615_07925), R615_09045; aconitate hydratase 2 / 2-methylisocitrate dehydratase: R615_07965. Then: Isocitrate <=> cis-Aconitate + H2O (R01900, EC 4.2.1.3). Catalysed by aconitate hydratase: acnA, R615_09045; aconitate hydratase 2 / 2-methylisocitrate dehydratase: R615_07965. Alternatively: Citrate <=> Isocitrate (R01324, EC 4.2.1.3). Catalysed by aconitate hydratase: acnA, R615_09045; aconitate hydratase 2 / 2-methylisocitrate dehydratase: R615_07965.
3. Isocitrate => 2-Oxoglutarate. Isocitrate + NADP+ <=> Oxalosuccinate + NADPH + H+ (R01899, EC 1.1.1.42). Catalysed by isocitrate dehydrogenase: R615_08625. Then: Oxalosuccinate <=> 2-Oxoglutarate + CO2 (R00268, EC 1.1.1.42). Catalysed by isocitrate dehydrogenase: R615_08625. Alternatively: Isocitrate + NADP+ <=> 2-Oxoglutarate + CO2 + NADPH + H+ (R00267, EC 1.1.1.42). Catalysed by isocitrate dehydrogenase: R615_08625.

[Ornithine biosynthesis, glutamate => ornithine (module M00028, complete in this genome)]
1. L-Glutamate => N-Acetyl-L-glutamate. Acetyl-CoA + L-Glutamate <=> CoA + N-Acetyl-L-glutamate (R00259, EC 2.3.1.1). Catalysed by glutamate N-acetyltransferase / amino-acid N-acetyltransferase: argJ (R615_13355); amino-acid N-acetyltransferase: R615_16780.
2. N-Acetyl-L-glutamate => N-Acetyl-L-glutamate 5-phosphate. ATP + N-Acetyl-L-glutamate <=> ADP + N-Acetyl-L-glutamate 5-phosphate (R02649, EC 2.7.2.8). Catalysed by acetylglutamate kinase: R615_00925.
3. N-Acetyl-L-glutamate 5-phosphate => N-Acetyl-L-glutamate 5-semialdehyde. N-Acetyl-L-glutamate 5-semialdehyde + Orthophosphate + NADP+ <=> N-Acetyl-L-glutamate 5-phosphate + NADPH + H+ (R03443, EC 1.2.1.38). Catalysed by N-acetyl-gamma-glutamyl-phosphate reductase: argC (R615_01450).
4. N-Acetyl-L-glutamate 5-semialdehyde => N-Acetylornithine. N-Acetylornithine + 2-Oxoglutarate <=> N-Acetyl-L-glutamate 5-semialdehyde + L-Glutamate (R02283, EC 2.6.1.11). Catalysed by acetylornithine/N-succinyldiaminopimelate aminotransferase: R615_05375.
5. N-Acetylornithine => L-Ornithine. N-Acetylornithine + H2O <=> Acetate + L-Ornithine (R00669, EC 3.5.1.16). Catalysed by acetylornithine deacetylase: R615_16775. Alternatively: N-Acetylornithine + L-Glutamate <=> L-Ornithine + N-Acetyl-L-glutamate (R02282, EC 2.3.1.35). Catalysed by glutamate N-acetyltransferase / amino-acid N-acetyltransferase: argJ.

[Leucine biosynthesis, 2-oxoisovalerate => 2-oxoisocaproate (module M00432, complete in this genome)]
1. 3-Methyl-2-oxobutanoic acid + Acetyl-CoA => alpha-Isopropylmalate. alpha-Isopropylmalate + CoA <=> Acetyl-CoA + 3-Methyl-2-oxobutanoic acid + H2O (R01213, EC 2.3.3.13). Catalysed by 2-isopropylmalate synthase: R615_01525, R615_04365.
2. alpha-Isopropylmalate => (2R,3S)-3-Isopropylmalate. alpha-Isopropylmalate <=> 2-Isopropylmaleate + H2O (R03968, EC 4.2.1.33). Catalysed by 3-isopropylmalate/(R)-2-methylmalate dehydratase large subunit: R615_09880; 3-isopropylmalate/(R)-2-methylmalate dehydratase small subunit: R615_09875. Then: (2R,3S)-3-Isopropylmalate <=> 2-Isopropylmaleate + H2O (R04001, EC 4.2.1.33). Catalysed by 3-isopropylmalate/(R)-2-methylmalate dehydratase large subunit: R615_09880; 3-isopropylmalate/(R)-2-methylmalate dehydratase small subunit: R615_09875.
3. (2R,3S)-3-Isopropylmalate => 4-Methyl-2-oxopentanoate. (2R,3S)-3-Isopropylmalate + NAD+ <=> (2S)-2-Isopropyl-3-oxosuccinate + NADH + H+ (R04426, EC 1.1.1.85). Catalysed by 3-isopropylmalate dehydrogenase: R615_09870. Then: 4-Methyl-2-oxopentanoate + CO2 <=> (2S)-2-Isopropyl-3-oxosuccinate (R01652). Non-enzymatic.

[Ectoine biosynthesis, aspartate => ectoine (module M00033, complete in this genome)]
1. L-Aspartate => 4-Phospho-L-aspartate. ATP + L-Aspartate <=> ADP + 4-Phospho-L-aspartate (R00480, EC 2.7.2.4). Catalysed by aspartate kinase: R615_14635, R615_16555.
2. 4-Phospho-L-aspartate => L-Aspartate 4-semialdehyde. L-Aspartate 4-semialdehyde + Orthophosphate + NADP+ <=> 4-Phospho-L-aspartate + NADPH + H+ (R02291, EC 1.2.1.11). Catalysed by aspartate-semialdehyde dehydrogenase: R615_09865.
3. L-Aspartate 4-semialdehyde => L-2,4-Diaminobutanoate. L-Glutamate + L-Aspartate 4-semialdehyde <=> 2-Oxoglutarate + L-2,4-Diaminobutanoate (R06977, EC 2.6.1.76). Catalysed by diaminobutyrate-2-oxoglutarate transaminase: R615_09905, R615_16565.
4. L-2,4-Diaminobutanoate => N(gamma)-Acetyldiaminobutyrate. L-2,4-Diaminobutanoate + Acetyl-CoA <=> N(gamma)-Acetyldiaminobutyrate + CoA (R06978, EC 2.3.1.178). Catalysed by L-2,4-diaminobutyric acid acetyltransferase: R615_16570.
5. N(gamma)-Acetyldiaminobutyrate => Ectoine. N(gamma)-Acetyldiaminobutyrate <=> H2O + Ectoine (R06979, EC 4.2.1.108). Catalysed by L-ectoine synthase: R615_16560.

[Isoleucine biosynthesis, pyruvate => 2-oxobutanoate (module M00535, partly present)]
1. Pyruvate => (R)-2-Methylmalate. Reaction R07399. No gene is listed for this step.
2. (R)-2-Methylmalate => 2-Methylmaleate. (R)-2-Methylmalate <=> 2-Methylmaleate + H2O (R03896, EC 4.2.1.35). Catalysed by 3-isopropylmalate/(R)-2-methylmalate dehydratase large subunit: R615_09880; 3-isopropylmalate/(R)-2-methylmalate dehydratase small subunit: R615_09875.
3. 2-Methylmaleate => D-erythro-3-Methylmalate. 2-Methylmaleate + H2O <=> D-erythro-3-Methylmalate (R03898, EC 4.2.1.35). Catalysed by 3-isopropylmalate/(R)-2-methylmalate dehydratase large subunit: R615_09880; 3-isopropylmalate/(R)-2-methylmalate dehydratase small subunit: R615_09875.
4. D-erythro-3-Methylmalate => 2-Oxobutanoate. 2-Oxobutanoate + CO2 + NADH + H+ <=> D-erythro-3-Methylmalate + NAD+ (R00994, EC 1.1.1.85). Catalysed by 3-isopropylmalate dehydrogenase: R615_09870.

[Further reactions]
  2-Oxoglutarate <=> L-Glutamate. L-Alanine + 2-Oxoglutarate <=> Pyruvate + L-Glutamate (R00258, EC 2.6.1.2). Catalysed by alanine-synthesizing transaminase: R615_07990.
  Links 2-Oxoglutarate + L-Phenylalanine and L-Glutamate + Phenylpyruvate. L-Phenylalanine + 2-Oxoglutarate <=> Phenylpyruvate + L-Glutamate (R00694, EC 2.6.1.1). Catalysed by aspartate aminotransferase: R615_06415.
  Links 2-Oxoglutarate + L-Tyrosine and L-Glutamate + 3-(4-Hydroxyphenyl)pyruvate. L-Tyrosine + 2-Oxoglutarate <=> 3-(4-Hydroxyphenyl)pyruvate + L-Glutamate (R00734, EC 2.6.1.1). Catalysed by aspartate aminotransferase: R615_06415.
  2-Oxoglutarate => Succinyl-CoA. 2-Oxoglutarate + CoA + NAD+ <=> Succinyl-CoA + CO2 + NADH + H+ (R08549, EC 1.2.1.105). Catalysed by 2-oxoglutarate dehydrogenase E1 component: R615_10000; dihydrolipoyl dehydrogenase: R615_09990; 2-oxoglutarate dehydrogenase E2 component (dihydrolipoamide succinyltransferase): R615_09995.
  2-Oxoadipate => Glutaryl-CoA. 2-Oxoadipate + CoA + NAD+ <=> Glutaryl-CoA + CO2 + NADH + H+ (R01933, EC 1.2.1.-). Catalysed by dihydrolipoyl dehydrogenase: R615_09990; 2-oxoglutarate dehydrogenase E2 component (dihydrolipoamide succinyltransferase): R615_09995.
  Pyruvate => Acetyl-CoA. Pyruvate + CoA + NAD+ <=> Acetyl-CoA + CO2 + NADH + H+ (R00209, EC 1.2.1.104). Catalysed by pyruvate dehydrogenase E1 component: aceE (R615_13875); dihydrolipoyl dehydrogenase: R615_09990; pyruvate dehydrogenase E2 component (dihydrolipoyllysine-residue acetyltransferase): R615_13870.
  3-Methyl-2-oxobutanoic acid => 2-Methylpropanoyl-CoA. 3-Methyl-2-oxobutanoic acid + CoA + NAD+ <=> 2-Methylpropanoyl-CoA + CO2 + NADH + H+ (R01210, EC 1.2.1.25). Catalysed by dihydrolipoyl dehydrogenase: R615_09990.
  2-Oxobutanoate <=> (S)-2-Aminobutanoate. (S)-2-Aminobutanoate + 2-Oxoglutarate <=> 2-Oxobutanoate + L-Glutamate (R10991, EC 2.6.1.42). Catalysed by branched-chain amino acid aminotransferase: R615_01380.
  (S)-3-Methyl-2-oxopentanoic acid => (S)-2-Methylbutanoyl-CoA. (S)-3-Methyl-2-oxopentanoic acid + CoA + NAD+ <=> (S)-2-Methylbutanoyl-CoA + CO2 + NADH + H+ (R03171, EC 1.2.1.25). Catalysed by dihydrolipoyl dehydrogenase: R615_09990.
  Oxaloacetate <=> L-Aspartate. L-Aspartate + 2-Oxoglutarate <=> Oxaloacetate + L-Glutamate (R00355, EC 2.6.1.1). Catalysed by aspartate aminotransferase: R615_06415.
  alpha-Isopropylmalate => (2R,3S)-3-Isopropylmalate. (2R,3S)-3-Isopropylmalate <=> alpha-Isopropylmalate (R10170, EC 4.2.1.33). Catalysed by 3-isopropylmalate/(R)-2-methylmalate dehydratase large subunit: R615_09880; 3-isopropylmalate/(R)-2-methylmalate dehydratase small subunit: R615_09875.
  (2R,3S)-3-Isopropylmalate => 4-Methyl-2-oxopentanoate. (2R,3S)-3-Isopropylmalate + NAD+ <=> 4-Methyl-2-oxopentanoate + CO2 + NADH + H+ (R10052, EC 1.1.1.85). Catalysed by 3-isopropylmalate dehydrogenase: R615_09870.
  4-Methyl-2-oxopentanoate <=> L-Leucine. L-Leucine + 2-Oxoglutarate <=> 4-Methyl-2-oxopentanoate + L-Glutamate (R01090, EC 2.6.1.42). Catalysed by branched-chain amino acid aminotransferase: R615_01380.
  4-Methyl-2-oxopentanoate => 3-Methylbutanoyl-CoA. 4-Methyl-2-oxopentanoate + CoA + NAD+ <=> 3-Methylbutanoyl-CoA + CO2 + NADH + H+ (R01651, EC 1.2.1.25). Catalysed by dihydrolipoyl dehydrogenase: R615_09990.
  2-(2'-Methylthio)ethylmalic acid <=> 3-(2'-Methylthio)ethylmalic acid (R08620, EC 4.2.1.170). Catalysed by 3-isopropylmalate/(R)-2-methylmalate dehydratase large subunit: R615_09880.
  Links 2-Oxo-5-methylthiopentanoic acid and Homomethionine. 2-Oxo-5-methylthiopentanoic acid + L-Amino acid <=> Homomethionine + 2-Oxo acid (R08622, EC 2.6.1.-). Catalysed by branched-chain amino acid aminotransferase: R615_01380.
  2-(3'-Methylthio)propylmalic acid <=> 3-(3'-Methylthio)propylmalic acid (R08624, EC 4.2.1.170). Catalysed by 3-isopropylmalate/(R)-2-methylmalate dehydratase large subunit: R615_09880.
  Links 2-Oxo-6-methylthiohexanoic acid and Dihomomethionine. 2-Oxo-6-methylthiohexanoic acid + L-Amino acid <=> Dihomomethionine + 2-Oxo acid (R08626, EC 2.6.1.-). Catalysed by branched-chain amino acid aminotransferase: R615_01380.
  2-(4'-Methylthio)butylmalic acid <=> 3-(4'-Methylthio)butylmalic acid (R08628, EC 4.2.1.170). Catalysed by 3-isopropylmalate/(R)-2-methylmalate dehydratase large subunit: R615_09880.
  2-(5'-Methylthio)pentylmalic acid <=> 3-(5'-Methylthio)pentylmalic acid (R08634, EC 4.2.1.170). Catalysed by 3-isopropylmalate/(R)-2-methylmalate dehydratase large subunit: R615_09880.
  2-(6'-Methylthio)hexylmalic acid <=> 3-(6'-Methylthio)hexylmalic acid (R08641, EC 4.2.1.170). Catalysed by 3-isopropylmalate/(R)-2-methylmalate dehydratase large subunit: R615_09880.
  2-(7'-Methylthio)heptylmalic acid <=> 3-(7'-Methylthio)heptylmalic acid (R08645, EC 4.2.1.170). Catalysed by 3-isopropylmalate/(R)-2-methylmalate dehydratase large subunit: R615_09880.

[Modules complete in this genome]
  Valine/isoleucine biosynthesis, pyruvate => valine / 2-oxobutanoate => isoleucine (M00019)
  Ornithine biosynthesis, glutamate => ornithine (M00028)
  Ectoine biosynthesis, aspartate => ectoine (M00033)
  Citrate cycle, first carbon oxidation, oxaloacetate => 2-oxoglutarate (M00010)
  Citrate cycle, second carbon oxidation, 2-oxoglutarate => oxaloacetate (M00011)
  Leucine biosynthesis, 2-oxoisovalerate => 2-oxoisocaproate (M00432)
  Pyruvate oxidation, pyruvate => acetyl-CoA (M00307)
